A KEGG organism pathway
Organism: Pantoea sp. X85 (Prokaryotes > Bacteria > Enterobacteria > Pantoea)
Projected from a reference pathway through KEGG orthologs, so not all of it need apply to this organism.
Only part of this genome's gene assignments is listed here.

Genes:
P6287_01065: 16S ribosomal RNA [K01977]
P6287_01235: 16S ribosomal RNA [K01977]
P6287_04070: 16S ribosomal RNA [K01977]
P6287_14965: 16S ribosomal RNA [K01977]
P6287_17415: 16S ribosomal RNA [K01977]
P6287_18660: 16S ribosomal RNA [K01977]
P6287_19500: 16S ribosomal RNA [K01977]
P6287_01075: 23S ribosomal RNA [K01980]
P6287_01245: 23S ribosomal RNA [K01980]
P6287_04080: 23S ribosomal RNA [K01980]
P6287_14950: 23S ribosomal RNA [K01980]
P6287_17400: 23S ribosomal RNA [K01980]
P6287_18645: 23S ribosomal RNA [K01980]
P6287_19490: 23S ribosomal RNA [K01980]
rrf (P6287_01080): (GenBank) 5S ribosomal RNA [K01985]
rrf (P6287_01250): (GenBank) 5S ribosomal RNA [K01985]
rrf (P6287_04085): (GenBank) 5S ribosomal RNA [K01985]
rrf (P6287_14945): (GenBank) 5S ribosomal RNA [K01985]
rrf (P6287_17385): (GenBank) 5S ribosomal RNA [K01985]
rrf (P6287_17395): (GenBank) 5S ribosomal RNA [K01985]
rrf (P6287_18640): (GenBank) 5S ribosomal RNA [K01985]
rrf (P6287_19485): (GenBank) 5S ribosomal RNA [K01985]
rplA (P6287_01145): large subunit ribosomal protein L1 [K02863]
rplJ (P6287_01150): large subunit ribosomal protein L10 [K02864]
rplK (P6287_01140): large subunit ribosomal protein L11 [K02867]
rplM (P6287_02250): 50S ribosomal protein L13 [K02871]
rplN (P6287_17570): large subunit ribosomal protein L14 [K02874]
rplO (P6287_17525): large subunit ribosomal protein L15 [K02876]
rplP (P6287_17585): large subunit ribosomal protein L16 [K02878]
rplQ (P6287_17490): large subunit ribosomal protein L17 [K02879]
rplR (P6287_17540): large subunit ribosomal protein L18 [K02881]
rplT (P6287_08445): large subunit ribosomal protein L20 [K02887]
rplU (P6287_02390): large subunit ribosomal protein L21 [K02888]
rplV (P6287_17595): large subunit ribosomal protein L22 [K02890]
rplW (P6287_17610): large subunit ribosomal protein L23 [K02892]
rplX (P6287_17565): large subunit ribosomal protein L24 [K02895]
rplY (P6287_12830): large subunit ribosomal protein L25 [K02897]
rpmA (P6287_02395): large subunit ribosomal protein L27 [K02899]
rpmB (P6287_19050): large subunit ribosomal protein L28 [K02902]
rpmC (P6287_17580): large subunit ribosomal protein L29 [K02904]
rplC (P6287_17620): large subunit ribosomal protein L3 [K02906]
rpmD (P6287_17530): large subunit ribosomal protein L30 [K02907]
rpmF (P6287_07600): large subunit ribosomal protein L32 [K02911]
rpmG (P6287_19045): large subunit ribosomal protein L33 [K02913]
rpmH (P6287_19730): large subunit ribosomal protein L34 [K02914]
rpmI (P6287_08440): large subunit ribosomal protein L35 [K02916]
ykgO (P6287_05070): large subunit ribosomal protein L36 [K02919]
rpmJ (P6287_17515): large subunit ribosomal protein L36 [K02919]
rplE (P6287_17560): large subunit ribosomal protein L5 [K02931]
rplL (P6287_01155): large subunit ribosomal protein L7/L12 [K02935]
rplI (P6287_17060): large subunit ribosomal protein L9 [K02939]
rpsA (P6287_06835): small subunit ribosomal protein S1 [K02945]
rpsK (P6287_17505): small subunit ribosomal protein S11 [K02948]
rpsL (P6287_17655): small subunit ribosomal protein S12 [K02950]
rpsM (P6287_17510): small subunit ribosomal protein S13 [K02952]
rpsN (P6287_17555): small subunit ribosomal protein S14 [K02954]
rpsO (P6287_02555): small subunit ribosomal protein S15 [K02956]
rpsP (P6287_15030): small subunit ribosomal protein S16 [K02959]
rpsQ (P6287_17575): small subunit ribosomal protein S17 [K02961]
rpsR (P6287_17065): small subunit ribosomal protein S18 [K02963]
rpsS (P6287_17600): small subunit ribosomal protein S19 [K02965]
rpsB (P6287_03915): small subunit ribosomal protein S2 [K02967]
rpsU (P6287_16650): small subunit ribosomal protein S21 [K02970]
rpsC (P6287_17590): small subunit ribosomal protein S3 [K02982]
rpsD (P6287_17500): small subunit ribosomal protein S4 [K02986]
rpsE (P6287_17535): small subunit ribosomal protein S5 [K02988]
rpsF (P6287_17075): small subunit ribosomal protein S6 [K02990]
rpsG (P6287_17650): small subunit ribosomal protein S7 [K02992]
rpsH (P6287_17550): small subunit ribosomal protein S8 [K02994]
rpsI (P6287_02255): small subunit ribosomal protein S9 [K02996]

The pathway described above: Ribosome - Pantoea sp. X85
KEGG pathway pane03010
Class: Genetic Information Processing > Translation
